Vitamin B6 metabolism in Escherichia coli MP021552 12
Subsystem of AGORA2 Escherichia coli MP021552 12, a genome-scale metabolic model of Escherichia coli MP021552 12, version 2.01. It holds 15 reactions and 19 genes.

- D-Erythrose 4-phosphate + H2O + NAD+ <=> 4-Phospho-D-erythronate + 2 H+ + NADH in the cytosol. Erythrose 4-phosphate dehydrogenase (EC 1.2.1.72), encoded by 1116135.3.1777.peg.
- 4-Phospho-D-erythronate + NAD+ <=> H+ + NADH + 2-Oxo-3-hydroxy-4-phosphobutanoate in the cytosol. Erythronate 4-phosphate (4per) dehydrogenase (EC 1.1.1.290), encoded by 1116135.3.1301_4.peg or 1116135.3.2690_3.peg.
- L-glutamate + 2-Oxo-3-hydroxy-4-phosphobutanoate <=> 2-Oxoglutarate + O-Phospho-4-hydroxy-L-threonine in the cytosol. O-Phospho-4-hydroxy-L-threonine:2-oxoglutarate aminotransferase (EC 2.6.1.52), encoded by 1116135.3.1170.peg.
- H2O + O-Phospho-4-hydroxy-L-threonine => 4-Hydroxy-L-threonine + phosphate in the cytosol. 4-Hydroxy-L-threonine synthase (EC 4.2.3.1), encoded by WP_001399689.1 or ECMP02155212_RS02665.
- NAD+ + O-Phospho-4-hydroxy-L-threonine <=> 2-Amino-3-oxo-4-phosphonooxybutyrate + H+ + NADH in the cytosol. NAD-dependent threonine 4-phosphate dehydrogenase (EC 1.1.1.262), encoded by 1116135.3.33_6.peg.
- 2-Amino-3-oxo-4-phosphonooxybutyrate + H+ => 3-Amino-2-oxopropyl phosphate + CO2 in the cytosol. 4-hydroxythreonine-4-phosphate dehydrogenase (EC 1.1.1.262), encoded by ECMP02155212_RS25280.
- 3-Amino-2-oxopropyl phosphate + 1-deoxy-D-xylulose 5-phosphate => 2 H2O + H+ + Pyridoxine 5-phosphate + phosphate in the cytosol. pyridoxine 5-phosphate synthase (EC 2.6.99.2), encoded by 1116135.3.2967.peg.
- O2 + Pyridoxine 5-phosphate => Hydrogen peroxide + Pyridoxal 5-phosphate in the cytosol. Pyridoxine 5-Phosphate Oxidase (EC 1.4.3.5), encoded by 1116135.3.1965.peg.
- H2O + Pyridoxal 5-phosphate => phosphate + Pyridoxal in the cytosol. Pyridoxal 5-Phosphate Phosphatase (EC 3.1.3.74), encoded by 1116135.3.855_16.peg.
- ATP + Pyridoxal => ADP + H+ + Pyridoxal 5-phosphate in the cytosol. Pyridoxal Kinase (EC 2.7.1.35), encoded by 1116135.3.1963_11.peg or 1116135.3.2819_11.peg.
- NAD+ + Pyridoxine 5-phosphate => H+ + NADH + Pyridoxal 5-phosphate in the cytosol. pyridoxine 5-phosphate oxidase (anaerboic (EC 1.4.3.5), no gene assigned.
- NAD+ + O-Phospho-4-hydroxy-L-threonine <=> 3-Amino-2-oxopropyl phosphate + CO2 + NADH in the cytosol. 4-(phosphonooxy)threonine:NAD oxidoreductase, encoded by ECMP02155212_RS25280.
- ATP + Pyridoxamine => ADP + H+ + Pyridoxamine 5-phosphate in the cytosol. Pyridoxamine Kinase (EC 2.7.1.35), encoded by (ECMP02155212_RS16515 or WP_001456171.1 or ECMP02155212_RS12550) or (WP_000241660.1 or ECMP02155212_RS02670).
- H2O + O2 + Pyridoxamine 5-phosphate => Hydrogen peroxide + Ammonium + Pyridoxal 5-phosphate in the cytosol. Pyridoxamine 5-Phosphate Oxidase (EC 1.4.3.5), encoded by ECMP02155212_RS16505.
- ATP + Pyridoxine => ADP + H+ + Pyridoxine 5-phosphate in the cytosol. Pyridoxine Kinase (EC 2.7.1.35), encoded by (ECMP02155212_RS12550 or WP_001456171.1 or ECMP02155212_RS16515) or (ECMP02155212_RS02670 or WP_000241660.1).

Genes: WP_001399689.1, ECMP02155212_RS02665, ECMP02155212_RS25280, 1116135.3.1777.peg, 1116135.3.1170.peg, 1116135.3.1965.peg, 1116135.3.2967.peg, 1116135.3.1301_4.peg, 1116135.3.2690_3.peg, 1116135.3.33_6.peg, ECMP02155212_RS16505, ECMP02155212_RS16515, WP_001456171.1, ECMP02155212_RS12550, WP_000241660.1, ECMP02155212_RS02670, 1116135.3.1963_11.peg, 1116135.3.2819_11.peg, 1116135.3.855_16.peg